filtered-Reactions.tbl (DriesClose/Validation-PaRMMoSaHN): pyridine nucleotide cycling (plants)
Organism: an organism or community that the file does not name
22 reactions and 6 genes.

1. ATP:nicotinamide-nucleotide adenylyltransferase, EC 2.7.7.18
   ATP + Nicotinamide ribonucleotide ⇌ PPi + NAD  (cytosol)
   Genes: KDHFCO_07675

2. Adenosine 5'-monophosphate phosphohydrolase, EC 3.1.3.5
   H2O + AMP → Phosphate + Adenosine  (cytosol)
   Genes: KDHFCO_05215 or KDHFCO_07385

3. Cytidine-5'-monophosphate phosphohydrolase, EC 3.1.3.5
   H2O + CMP → Phosphate + Cytidine  (cytosol)
   Genes: KDHFCO_05215 or KDHFCO_07385

4. Uridine 5'-monophosphate phosphohydrolase, EC 3.1.3.5
   H2O + UMP → Phosphate + Uridine  (cytosol)
   Genes: KDHFCO_05215 or KDHFCO_07385

5. Uridine ribohydrolase, EC 3.2.2.3
   H2O + Uridine ⇌ Uracil + D-Ribose  (cytosol)
   Genes: KDHFCO_08170

6. Uridine ribohydrolase, EC 3.2.2.3
   H2O + Uridine ⇌ Uracil + beta-D-Ribofuranose  (cytosol)
   Genes: KDHFCO_08170

7. Inosine 5'-monophosphate phosphohydrolase, EC 3.1.3.5
   H2O + IMP → Phosphate + Inosine  (cytosol)
   Genes: KDHFCO_05215 or KDHFCO_07385

8. Guanosine 5'-monophosphate phosphohydrolase, EC 3.1.3.5
   H2O + GMP → Phosphate + Guanosine  (cytosol)
   Genes: KDHFCO_05215 or KDHFCO_07385

9. Nicotinamide amidohydrolase, EC 3.5.1.19
   H2O + Nicotinamide → NH3 + Niacin  (cytosol)
   Genes: KDHFCO_00935

10. Nicotinate D-ribonucleotide:diphosphate phosphoribosyltransferase, EC 6.3.4.21, 2.4.2.11
   PRPP + Niacin → PPi + Nicotinate ribonucleotide  (cytosol)
   Genes: KDHFCO_07665

11. ATP:nicotinamide-nucleotide adenylyltransferase, EC 2.7.7.18
   ATP + Nicotinate ribonucleotide ⇌ PPi + Deamido-NAD  (cytosol)
   Genes: KDHFCO_07675

12. Nicotinate D-ribonucleotide phosphohydrolase, EC 3.1.3.5
   H2O + Nicotinate ribonucleotide → Phosphate + Nicotinate D-ribonucleoside  (cytosol)
   Genes: KDHFCO_05215 or KDHFCO_07385

13. nicotinic acid mononucleotide pyrophosphorylase, EC 6.3.4.21, 2.4.2.11
   H2O + ATP + PRPP + Niacin → PPi + Phosphate + H+ + ADP + Nicotinate ribonucleotide  (cytosol)
   Genes: KDHFCO_07665

14. Thymidylate 5'-phosphohydrolase, EC 3.1.3.5
   H2O + dTMP → Phosphate + Thymidine  (cytosol)
   Genes: KDHFCO_05215 or KDHFCO_07385

15. 2'-Deoxycytidine 5'-monophosphate phosphohydrolase, EC 3.1.3.5
   H2O + dCMP → Phosphate + Deoxycytidine  (cytosol)
   Genes: KDHFCO_05215 or KDHFCO_07385

16. 2'-Deoxyguanosine 5'-monophosphate phosphohydrolase, EC 3.1.3.5
   H2O + dGMP → Phosphate + Deoxyguanosine  (cytosol)
   Genes: KDHFCO_05215 or KDHFCO_07385

17. 2'-Deoxyadenosine 5'-monophosphate phosphohydrolase, EC 3.1.3.5
   H2O + dAMP → Phosphate + Deoxyadenosine  (cytosol)
   Genes: KDHFCO_05215 or KDHFCO_07385

18. 2'-Deoxyuridine 5'-monophosphate phosphohydrolase, EC 3.1.3.5
   H2O + dUMP → Phosphate + Deoxyuridine  (cytosol)
   Genes: KDHFCO_05215 or KDHFCO_07385

19. Nicotinamide ribonucleotide phosphohydrolase, EC 3.1.3.5
   H2O + Nicotinamide ribonucleotide → Phosphate + N-Ribosylnicotinamide  (cytosol)
   Genes: KDHFCO_05215 or KDHFCO_07385

20. Xanthosine 5'-phosphate phosphohydrolase, EC 3.1.3.5
   H2O + XMP → Phosphate + Xanthosine  (cytosol)
   Genes: KDHFCO_05215 or KDHFCO_07385

21. 5'-ribonucleotide phosphohydrolase, EC 3.1.3.5
   H2O + 5'-Ribonucleotide → Phosphate + H+ + Ribonucleoside  (cytosol)
   Genes: KDHFCO_05215 or KDHFCO_07385

22. 5'-nucleotidase (dIMP), EC 3.1.3.5
   H2O + dIMP → Phosphate + Deoxyinosine  (cytosol)
   Genes: KDHFCO_05215 or KDHFCO_07385

Genes: KDHFCO_07675, KDHFCO_05215, KDHFCO_07385, KDHFCO_08170, KDHFCO_00935, KDHFCO_07665